A KEGG organism pathway
Organism: Helicobacter pylori UM032 (Prokaryotes > Bacteria > Campylobacterota > Helicobacter)
Genes are placed on KEGG's reference pathway by orthology. The organism may not use every step.

## Reaction sequence 1
Step 1: Pimeloyl-[acyl-carrier protein] => 8-Amino-7-oxononanoate. Pimeloyl-[acyl-carrier protein] + L-Alanine <=> 8-Amino-7-oxononanoate + Acyl-carrier protein + CO2 (R10124, EC 2.3.1.47). Catalysed by 8-amino-7-oxononanoate synthase: K747_07070.
Step 2: New starting compound: Pimeloyl-CoA => 8-Amino-7-oxononanoate. Pimeloyl-CoA + L-Alanine <=> 8-Amino-7-oxononanoate + CoA + CO2 (R03210, EC 2.3.1.47). Catalysed by 8-amino-7-oxononanoate synthase: K747_07070.
Step 3: 8-Amino-7-oxononanoate => 7,8-Diaminononanoate. S-Adenosyl-L-methionine + 8-Amino-7-oxononanoate <=> S-Adenosyl-4-methylthio-2-oxobutanoate + 7,8-Diaminononanoate (R03231, EC 2.6.1.62). Catalysed by adenosylmethionine---8-amino-7-oxononanoate aminotransferase: K747_06005.
Step 4: 7,8-Diaminononanoate => Dethiobiotin. ATP + 7,8-Diaminononanoate + CO2 <=> ADP + Orthophosphate + Dethiobiotin (R03182, EC 6.3.3.3). Catalysed by dethiobiotin synthetase: K747_04215.
Step 5: Dethiobiotin => Biotin. Dethiobiotin + Sulfur donor + 2 S-Adenosyl-L-methionine + 2 e- + 2 H+ <=> Biotin + 2 L-Methionine + 2 5'-Deoxyadenosine (R01078, EC 2.8.1.6). Catalysed by biotin synthase: K747_04175.

## Reaction sequence 2 (genes listed for only part of it)
Step 1: Malonyl-[acyl-carrier protein] => Malonyl-[acp] methyl ester. S-Adenosyl-L-methionine + Malonyl-[acyl-carrier protein] <=> S-Adenosyl-L-homocysteine + Malonyl-[acp] methyl ester (R09543, EC 2.1.1.197). Catalysed by malonyl-CoA O-methyltransferase: K747_12790.
Step 2: Malonyl-[acp] methyl ester => 3-Ketoglutaryl-[acp] methyl ester. Malonyl-[acp] methyl ester + Malonyl-[acyl-carrier protein] <=> 3-Ketoglutaryl-[acp] methyl ester + CO2 + Acyl-carrier protein (R10115, EC 2.3.1.179). Catalysed by 3-oxoacyl-[acyl-carrier-protein] synthase II: K747_06860.
Step 3: 3-Ketoglutaryl-[acp] methyl ester => 3-Hydroxyglutaryl-[acp] methyl ester. 3-Ketoglutaryl-[acp] methyl ester + NADPH + H+ <=> 3-Hydroxyglutaryl-[acp] methyl ester + NADP+ (R10116, EC 1.1.1.100). Catalysed by 3-oxoacyl-[acyl-carrier protein] reductase: K747_06875.
Step 4: 3-Hydroxyglutaryl-[acp] methyl ester => Enoylglutaryl-[acp] methyl ester. 3-Hydroxyglutaryl-[acp] methyl ester <=> Enoylglutaryl-[acp] methyl ester + H2O (R10117, EC 4.2.1.59). Catalysed by 3-hydroxyacyl-[acyl-carrier-protein] dehydratase: K747_08685.
Step 5: Enoylglutaryl-[acp] methyl ester => Glutaryl-[acp] methyl ester. Enoylglutaryl-[acp] methyl ester + NADPH + H+ <=> Glutaryl-[acp] methyl ester + NADP+ (R10118, EC 1.3.1.10). Catalysed by enoyl-[acyl-carrier protein] reductase I: K747_09625.
Step 6: Glutaryl-[acp] methyl ester => 3-Ketopimeloyl-[acp] methyl ester. Glutaryl-[acp] methyl ester + Malonyl-[acyl-carrier protein] <=> 3-Ketopimeloyl-[acp] methyl ester + CO2 + Acyl-carrier protein (R10119, EC 2.3.1.179). Catalysed by 3-oxoacyl-[acyl-carrier-protein] synthase II: K747_06860.
Step 7: 3-Ketopimeloyl-[acp] methyl ester => 3-Hydroxypimeloyl-[acp] methyl ester. 3-Ketopimeloyl-[acp] methyl ester + NADPH + H+ <=> 3-Hydroxypimeloyl-[acp] methyl ester + NADP+ (R10120, EC 1.1.1.100). Catalysed by 3-oxoacyl-[acyl-carrier protein] reductase: K747_06875.
Step 8: 3-Hydroxypimeloyl-[acp] methyl ester => Enoylpimeloyl-[acp] methyl ester. 3-Hydroxypimeloyl-[acp] methyl ester <=> Enoylpimeloyl-[acp] methyl ester + H2O (R10121, EC 4.2.1.59). Catalysed by 3-hydroxyacyl-[acyl-carrier-protein] dehydratase: K747_08685.
Step 9: Enoylpimeloyl-[acp] methyl ester => Pimeloyl-[acyl-carrier protein] methyl ester. Enoylpimeloyl-[acp] methyl ester + NADPH + H+ <=> Pimeloyl-[acyl-carrier protein] methyl ester + NADP+ (R10122, EC 1.3.1.10). Catalysed by enoyl-[acyl-carrier protein] reductase I: K747_09625.
Step 10: Pimeloyl-[acyl-carrier protein] methyl ester => Pimeloyl-[acyl-carrier protein]. Reaction R09725. No gene is listed for this step.

## Further reactions
- 8-Amino-7-(carboxyamino)nonanoate => Dethiobiotin. 8-Amino-7-(carboxyamino)nonanoate + ATP <=> Dethiobiotin + ADP + Orthophosphate (R12934, EC 6.3.3.3). Catalysed by dethiobiotin synthetase: K747_04215.
- Biotin => Biotinyl-5'-AMP. ATP + Biotin <=> Diphosphate + Biotinyl-5'-AMP (R01074, EC 6.3.4.15). Catalysed by BirA family transcriptional regulator, biotin operon repressor / biotin---[acetyl-CoA-carboxylase] ligase: K747_05335.
- Biotinyl-5'-AMP => Holo-[carboxylase]. Biotinyl-5'-AMP + Apo-[carboxylase] <=> AMP + Holo-[carboxylase] (R05145, EC 6.3.4.15). Catalysed by BirA family transcriptional regulator, biotin operon repressor / biotin---[acetyl-CoA-carboxylase] ligase: K747_05335.

The pathway described above: Biotin metabolism - Helicobacter pylori UM032
KEGG pathway hpyr00780
Class: Metabolism > Metabolism of cofactors and vitamins

## Modules complete in this genome
- Biotin biosynthesis, pimeloyl-ACP/CoA => biotin (M00123)
